A KEGG organism pathway
Organism: Bradyrhizobium sp. Ash2021 (Prokaryotes > Bacteria > Alphaproteobacteria > Bradyrhizobium)
The steps and any description are KEGG's general ones. This genome's genes are matched to them by orthology.
Only part of this genome's gene assignments is listed here.

Reaction sequence 1
Step 1: Pyruvate => (S)-2-Acetolactate. (S)-2-Acetolactate + CO2 <=> 2 Pyruvate (R00226, EC 2.2.1.6). Catalysed by acetolactate synthase I/II/III large subunit: NL528_09535, NL528_16300, NL528_34165, NL528_34485, NL528_38220, NL528_38240; acetolactate synthase I/III small subunit: ilvN (NL528_34475).
Step 2: (S)-2-Acetolactate <=> 3-Hydroxy-3-methyl-2-oxobutanoic acid (R05071, EC 1.1.1.86). Catalysed by ketol-acid reductoisomerase: ilvC (NL528_34455).
Step 3: 3-Hydroxy-3-methyl-2-oxobutanoic acid => (R)-2,3-Dihydroxy-3-methylbutanoate. (R)-2,3-Dihydroxy-3-methylbutanoate + NADP+ <=> 3-Hydroxy-3-methyl-2-oxobutanoic acid + NADPH + H+ (R04440, EC 1.1.1.86). Catalysed by ketol-acid reductoisomerase: ilvC.
* Alternative to steps 2-3: (S)-2-Acetolactate => (R)-2,3-Dihydroxy-3-methylbutanoate. (R)-2,3-Dihydroxy-3-methylbutanoate + NADP+ <=> (S)-2-Acetolactate + NADPH + H+ (R04439, EC 1.1.1.86). Catalysed by ketol-acid reductoisomerase: ilvC.
Step 4: (R)-2,3-Dihydroxy-3-methylbutanoate => 3-Methyl-2-oxobutanoic acid. (R)-2,3-Dihydroxy-3-methylbutanoate <=> 3-Methyl-2-oxobutanoic acid + H2O (R04441, EC 4.2.1.9). Catalysed by dihydroxy-acid dehydratase: ilvD (NL528_17320), ilvD (NL528_25030).
Step 5: 3-Methyl-2-oxobutanoic acid <=> L-Valine. L-Valine + 2-Oxoglutarate <=> 3-Methyl-2-oxobutanoic acid + L-Glutamate (R01214, EC 2.6.1.42). Catalysed by branched-chain amino acid aminotransferase: NL528_10230, NL528_29110, NL528_34170.
Step 6: New starting compound: 2-Oxobutanoate => (S)-2-Aceto-2-hydroxybutanoate. Pyruvate + 2-Oxobutanoate <=> (S)-2-Aceto-2-hydroxybutanoate + CO2 (R08648, EC 2.2.1.6). Catalysed by acetolactate synthase I/II/III large subunit: NL528_09535, NL528_16300, NL528_34165, NL528_34485, NL528_38220, NL528_38240; acetolactate synthase I/III small subunit: ilvN.
Step 7: (S)-2-Aceto-2-hydroxybutanoate <=> (R)-3-Hydroxy-3-methyl-2-oxopentanoate (R05069, EC 1.1.1.86). Catalysed by ketol-acid reductoisomerase: ilvC.
Step 8: (R)-3-Hydroxy-3-methyl-2-oxopentanoate => (R)-2,3-Dihydroxy-3-methylpentanoate. (R)-2,3-Dihydroxy-3-methylpentanoate + NADP+ <=> (R)-3-Hydroxy-3-methyl-2-oxopentanoate + NADPH + H+ (R05068, EC 1.1.1.86). Catalysed by ketol-acid reductoisomerase: ilvC.
Step 9: (R)-2,3-Dihydroxy-3-methylpentanoate => (S)-3-Methyl-2-oxopentanoic acid. (R)-2,3-Dihydroxy-3-methylpentanoate <=> (S)-3-Methyl-2-oxopentanoic acid + H2O (R05070, EC 4.2.1.9). Catalysed by dihydroxy-acid dehydratase: ilvD.
Step 10: (S)-3-Methyl-2-oxopentanoic acid <=> L-Isoleucine. L-Isoleucine + 2-Oxoglutarate <=> (S)-3-Methyl-2-oxopentanoic acid + L-Glutamate (R02199, EC 2.6.1.42). Catalysed by branched-chain amino acid aminotransferase: NL528_10230, NL528_29110, NL528_34170.

Reaction sequence 2
Step 1: L-Aspartate => 4-Phospho-L-aspartate. ATP + L-Aspartate <=> ADP + 4-Phospho-L-aspartate (R00480, EC 2.7.2.4). Catalysed by aspartate kinase: NL528_03210, NL528_44030, NL528_46455.
Step 2: 4-Phospho-L-aspartate => L-Aspartate 4-semialdehyde. L-Aspartate 4-semialdehyde + Orthophosphate + NADP+ <=> 4-Phospho-L-aspartate + NADPH + H+ (R02291, EC 1.2.1.11). Catalysed by aspartate-semialdehyde dehydrogenase: NL528_01985, NL528_22525.
Step 3: L-Aspartate 4-semialdehyde => (2S,4S)-4-Hydroxy-2,3,4,5-tetrahydrodipicolinate. L-Aspartate 4-semialdehyde + Pyruvate <=> (2S,4S)-4-Hydroxy-2,3,4,5-tetrahydrodipicolinate + H2O (R10147, EC 4.3.3.7). Catalysed by 4-hydroxy-tetrahydrodipicolinate synthase: NL528_08305, dapA (NL528_26525), NL528_27445, dapA (NL528_35860), NL528_38590, dapA (NL528_39055), NL528_45070.
Step 4: (2S,4S)-4-Hydroxy-2,3,4,5-tetrahydrodipicolinate => 2,3,4,5-Tetrahydrodipicolinate. 2,3,4,5-Tetrahydrodipicolinate + NAD+ + H2O <=> (2S,4S)-4-Hydroxy-2,3,4,5-tetrahydrodipicolinate + NADH + H+ (R04198, EC 1.17.1.8). Catalysed by 4-hydroxy-tetrahydrodipicolinate reductase: dapB (NL528_00835). Alternatively: 2,3,4,5-Tetrahydrodipicolinate + NADP+ + H2O <=> (2S,4S)-4-Hydroxy-2,3,4,5-tetrahydrodipicolinate + NADPH + H+ (R04199, EC 1.17.1.8). Catalysed by 4-hydroxy-tetrahydrodipicolinate reductase: dapB.
Step 5: 2,3,4,5-Tetrahydrodipicolinate => N-Succinyl-2-L-amino-6-oxoheptanedioate. Succinyl-CoA + 2,3,4,5-Tetrahydrodipicolinate + H2O <=> CoA + N-Succinyl-2-L-amino-6-oxoheptanedioate (R04365, EC 2.3.1.117). Catalysed by 2,3,4,5-tetrahydropyridine-2,6-dicarboxylate N-succinyltransferase: dapD (NL528_27145), dapD (NL528_41915).
Step 6: N-Succinyl-2-L-amino-6-oxoheptanedioate => N-Succinyl-LL-2,6-diaminoheptanedioate. N-Succinyl-LL-2,6-diaminoheptanedioate + 2-Oxoglutarate <=> N-Succinyl-2-L-amino-6-oxoheptanedioate + L-Glutamate (R04475, EC 2.6.1.17). Catalysed by acetylornithine/N-succinyldiaminopimelate aminotransferase: NL528_04245, NL528_23065; N-succinyldiaminopimelate aminotransferase: NL528_19010.
Step 7: N-Succinyl-LL-2,6-diaminoheptanedioate => LL-2,6-Diaminoheptanedioate. N-Succinyl-LL-2,6-diaminoheptanedioate + H2O <=> Succinate + LL-2,6-Diaminoheptanedioate (R02734, EC 3.5.1.18). Catalysed by succinyl-diaminopimelate desuccinylase: dapE (NL528_41925).
Step 8: LL-2,6-Diaminoheptanedioate <=> meso-2,6-Diaminoheptanedioate (R02735, EC 5.1.1.7). Catalysed by diaminopimelate epimerase: dapF (NL528_02100).
Step 9: meso-2,6-Diaminoheptanedioate => L-Lysine. meso-2,6-Diaminoheptanedioate <=> L-Lysine + CO2 (R00451, EC 4.1.1.20). Catalysed by diaminopimelate decarboxylase: lysA (NL528_07045).

Reaction sequence 3
Step 1: 5-Phospho-alpha-D-ribose 1-diphosphate => 1-(5-Phospho-D-ribosyl)-ATP. 1-(5-Phospho-D-ribosyl)-ATP + Diphosphate <=> ATP + 5-Phospho-alpha-D-ribose 1-diphosphate (R01071, EC 2.4.2.17). Catalysed by ATP phosphoribosyltransferase: hisG (NL528_09910).
Step 2: 1-(5-Phospho-D-ribosyl)-ATP => Phosphoribosyl-AMP. 1-(5-Phospho-D-ribosyl)-ATP + H2O <=> Phosphoribosyl-AMP + Diphosphate (R04035, EC 3.6.1.31). Catalysed by phosphoribosyl-ATP pyrophosphohydrolase: NL528_00995, hisE (NL528_06485).
Step 3: Phosphoribosyl-AMP => 5-(5-Phospho-D-ribosylaminoformimino)-1-(5-phosphoribosyl)-imidazole-4-carboxamide. Phosphoribosyl-AMP + H2O <=> 5-(5-Phospho-D-ribosylaminoformimino)-1-(5-phosphoribosyl)-imidazole-4-carboxamide (R04037, EC 3.5.4.19). Catalysed by phosphoribosyl-AMP cyclohydrolase: hisI (NL528_28440).
Step 4: 5-(5-Phospho-D-ribosylaminoformimino)-1-(5-phosphoribosyl)-imidazole-4-carboxamide <=> N-(5'-Phospho-D-1'-ribulosylformimino)-5-amino-1-(5''-phospho-D-ribosyl)-4-imidazolecarboxamide (R04640, EC 5.3.1.16). Catalysed by phosphoribosylformimino-5-aminoimidazole carboxamide ribotide isomerase: hisA (NL528_01005).
Step 5: N-(5'-Phospho-D-1'-ribulosylformimino)-5-amino-1-(5''-phospho-D-ribosyl)-4-imidazolecarboxamide => D-erythro-1-(Imidazol-4-yl)glycerol 3-phosphate. N-(5'-Phospho-D-1'-ribulosylformimino)-5-amino-1-(5''-phospho-D-ribosyl)-4-imidazolecarboxamide + L-Glutamine <=> D-erythro-1-(Imidazol-4-yl)glycerol 3-phosphate + 1-(5'-Phosphoribosyl)-5-amino-4-imidazolecarboxamide + L-Glutamate (R04558, EC 4.3.2.10). Catalysed by imidazole glycerol-phosphate synthase subunit HisF: hisF (NL528_01000), NL528_31610; imidazole glycerol-phosphate synthase subunit HisH: hisH (NL528_01010), hisH (NL528_31615).
Step 6: D-erythro-1-(Imidazol-4-yl)glycerol 3-phosphate => 3-(Imidazol-4-yl)-2-oxopropyl phosphate. D-erythro-1-(Imidazol-4-yl)glycerol 3-phosphate <=> 3-(Imidazol-4-yl)-2-oxopropyl phosphate + H2O (R03457, EC 4.2.1.19). Catalysed by imidazoleglycerol-phosphate dehydratase: hisB (NL528_01020).
Step 7: 3-(Imidazol-4-yl)-2-oxopropyl phosphate => L-Histidinol phosphate. L-Histidinol phosphate + 2-Oxoglutarate <=> 3-(Imidazol-4-yl)-2-oxopropyl phosphate + L-Glutamate (R03243, EC 2.6.1.9). Catalysed by histidinol-phosphate aminotransferase: NL528_06090, hisC (NL528_07185), NL528_27385.
Step 8: L-Histidinol phosphate => L-Histidinol. L-Histidinol phosphate + H2O <=> L-Histidinol + Orthophosphate (R03013, EC 3.1.3.15). Catalysed by histidinol-phosphatase: hisN (NL528_07840).
Step 9: L-Histidinol => L-Histidinal. L-Histidinol + NAD+ <=> L-Histidinal + NADH + H+ (R03012, EC 1.1.1.23). Catalysed by histidinol dehydrogenase: hisD (NL528_05615).
Step 10: L-Histidinal => L-Histidine. L-Histidinal + H2O + NAD+ <=> L-Histidine + NADH + H+ (R01163, EC 1.1.1.23). Catalysed by histidinol dehydrogenase: hisD.

Reaction sequence 4
Step 1: Phosphoenolpyruvate + D-Erythrose 4-phosphate => 2-Dehydro-3-deoxy-D-arabino-heptonate 7-phosphate. Phosphoenolpyruvate + D-Erythrose 4-phosphate + H2O <=> 2-Dehydro-3-deoxy-D-arabino-heptonate 7-phosphate + Orthophosphate (R01826, EC 2.5.1.54). Catalysed by 3-deoxy-7-phosphoheptulonate synthase: NL528_18860, NL528_21280.
Step 2: 2-Dehydro-3-deoxy-D-arabino-heptonate 7-phosphate => 3-Dehydroquinate. 2-Dehydro-3-deoxy-D-arabino-heptonate 7-phosphate <=> 3-Dehydroquinate + Orthophosphate (R03083, EC 4.2.3.4). Catalysed by 3-dehydroquinate synthase: aroB (NL528_43820).
Step 3: 3-Dehydroquinate => 3-Dehydroshikimate. 3-Dehydroquinate <=> 3-Dehydroshikimate + H2O (R03084, EC 4.2.1.10). Catalysed by 3-dehydroquinate dehydratase II: aroQ (NL528_20880), NL528_44195.
Step 4: 3-Dehydroshikimate => Shikimate. Shikimate + NADP+ <=> 3-Dehydroshikimate + NADPH + H+ (R02413, EC 1.1.1.25). Catalysed by shikimate dehydrogenase: NL528_10710.
Step 5: Shikimate => Shikimate 3-phosphate. ATP + Shikimate <=> ADP + Shikimate 3-phosphate (R02412, EC 2.7.1.71). Catalysed by shikimate kinase: NL528_43825.
Step 6: Shikimate 3-phosphate => 5-O-(1-Carboxyvinyl)-3-phosphoshikimate. Phosphoenolpyruvate + Shikimate 3-phosphate <=> Orthophosphate + 5-O-(1-Carboxyvinyl)-3-phosphoshikimate (R03460, EC 2.5.1.19). Catalysed by 3-phosphoshikimate 1-carboxyvinyltransferase: aroA (NL528_00460).
Step 7: 5-O-(1-Carboxyvinyl)-3-phosphoshikimate => Chorismate. 5-O-(1-Carboxyvinyl)-3-phosphoshikimate <=> Chorismate + Orthophosphate (R01714, EC 4.2.3.5). Catalysed by chorismate synthase: aroC (NL528_13715).

Reaction sequence 5
Step 1: L-Glutamate => N-Acetyl-L-glutamate. Acetyl-CoA + L-Glutamate <=> CoA + N-Acetyl-L-glutamate (R00259, EC 2.3.1.1). Catalysed by glutamate N-acetyltransferase / amino-acid N-acetyltransferase: argJ (NL528_43975).
Step 2: N-Acetyl-L-glutamate => N-Acetyl-L-glutamate 5-phosphate. ATP + N-Acetyl-L-glutamate <=> ADP + N-Acetyl-L-glutamate 5-phosphate (R02649, EC 2.7.2.8). Catalysed by acetylglutamate kinase: argB (NL528_41880).
Step 3: N-Acetyl-L-glutamate 5-phosphate => N-Acetyl-L-glutamate 5-semialdehyde. N-Acetyl-L-glutamate 5-semialdehyde + Orthophosphate + NADP+ <=> N-Acetyl-L-glutamate 5-phosphate + NADPH + H+ (R03443, EC 1.2.1.38). Catalysed by N-acetyl-gamma-glutamyl-phosphate reductase: argC (NL528_21125).
Step 4: N-Acetyl-L-glutamate 5-semialdehyde => N-Acetylornithine. N-Acetylornithine + 2-Oxoglutarate <=> N-Acetyl-L-glutamate 5-semialdehyde + L-Glutamate (R02283, EC 2.6.1.11). Catalysed by acetylornithine/N-succinyldiaminopimelate aminotransferase: NL528_04245, NL528_23065.
Step 5: N-Acetylornithine => L-Ornithine. N-Acetylornithine + H2O <=> Acetate + L-Ornithine (R00669, EC 3.5.1.16). Catalysed by acetylornithine deacetylase: NL528_20395. Alternatively: N-Acetylornithine + L-Glutamate <=> L-Ornithine + N-Acetyl-L-glutamate (R02282, EC 2.3.1.35). Catalysed by glutamate N-acetyltransferase / amino-acid N-acetyltransferase: argJ.

Reaction sequence 6
Step 1: Glycerone phosphate <=> D-Glyceraldehyde 3-phosphate. D-Glyceraldehyde 3-phosphate <=> Glycerone phosphate (R01015, EC 5.3.1.1). Catalysed by triosephosphate isomerase (TIM): tpiA (NL528_25265).
Step 2: D-Glyceraldehyde 3-phosphate <=> 3-Phospho-D-glyceroyl phosphate. D-Glyceraldehyde 3-phosphate + Orthophosphate + NAD+ <=> 3-Phospho-D-glyceroyl phosphate + NADH + H+ (R01061, EC 1.2.1.12). Catalysed by glyceraldehyde 3-phosphate dehydrogenase (phosphorylating): gap (NL528_40360).
Step 3: 3-Phospho-D-glyceroyl phosphate <=> 3-Phospho-D-glycerate. ATP + 3-Phospho-D-glycerate <=> ADP + 3-Phospho-D-glyceroyl phosphate (R01512, EC 2.7.2.3). Catalysed by phosphoglycerate kinase: NL528_40365.
Step 4: 3-Phospho-D-glycerate <=> 2-Phospho-D-glycerate. 2-Phospho-D-glycerate <=> 3-Phospho-D-glycerate (R01518, EC 5.4.2.11). Catalysed by 2,3-bisphosphoglycerate-dependent phosphoglycerate mutase: NL528_00830.
Step 5: 2-Phospho-D-glycerate <=> Phosphoenolpyruvate. 2-Phospho-D-glycerate <=> Phosphoenolpyruvate + H2O (R00658, EC 4.2.1.11). Catalysed by enolase 1/2/3: eno (NL528_25180).
Step 6: Phosphoenolpyruvate => Pyruvate. ATP + Pyruvate <=> ADP + Phosphoenolpyruvate (R00200, EC 2.7.1.40). Catalysed by pyruvate kinase: pyk (NL528_06905), pyk (NL528_18090), pyk (NL528_39950).

Reaction sequence 7
Step 1: L-Aspartate => 4-Phospho-L-aspartate. Reaction R00480 (NL528_03210, NL528_44030, NL528_46455), as in step 1 of reaction sequence 2.
Step 2: 4-Phospho-L-aspartate => L-Aspartate 4-semialdehyde. Reaction R02291 (NL528_01985, NL528_22525), as in step 2 of reaction sequence 2.
Step 3: L-Aspartate 4-semialdehyde => L-Homoserine. L-Homoserine + NAD+ <=> L-Aspartate 4-semialdehyde + NADH + H+ (R01773, EC 1.1.1.3). Catalysed by homoserine dehydrogenase: NL528_21165. Alternatively: L-Homoserine + NADP+ <=> L-Aspartate 4-semialdehyde + NADPH + H+ (R01775, EC 1.1.1.3). Catalysed by homoserine dehydrogenase: NL528_21165.
Step 4: L-Homoserine => O-Phospho-L-homoserine. ATP + L-Homoserine <=> ADP + O-Phospho-L-homoserine (R01771, EC 2.7.1.39). Catalysed by homoserine kinase type II: NL528_06445.
Step 5: O-Phospho-L-homoserine => L-Threonine. O-Phospho-L-homoserine + H2O <=> L-Threonine + Orthophosphate (R01466, EC 4.2.3.1). Catalysed by threonine synthase: thrC (NL528_05000), NL528_25105.

Reaction sequence 8
Step 1: D-Fructose 6-phosphate + D-Glyceraldehyde 3-phosphate <=> D-Erythrose 4-phosphate + D-Xylulose 5-phosphate (R01067, EC 2.2.1.1). Catalysed by transketolase: tkt (NL528_18960), tkt (NL528_40355).
Step 2: D-Erythrose 4-phosphate + D-Fructose 6-phosphate <=> Sedoheptulose 7-phosphate + D-Glyceraldehyde 3-phosphate. Sedoheptulose 7-phosphate + D-Glyceraldehyde 3-phosphate <=> D-Erythrose 4-phosphate + D-Fructose 6-phosphate (R08575, EC 2.2.1.2). Catalysed by transaldolase / glucose-6-phosphate isomerase: NL528_35710.
Step 3: Sedoheptulose 7-phosphate + D-Glyceraldehyde 3-phosphate <=> D-Ribose 5-phosphate + D-Xylulose 5-phosphate (R01641, EC 2.2.1.1). Catalysed by transketolase: tkt.
Step 4: D-Xylulose 5-phosphate <=> D-Ribulose 5-phosphate. D-Ribulose 5-phosphate <=> D-Xylulose 5-phosphate (R01529, EC 5.1.3.1). Catalysed by ribulose-phosphate 3-epimerase: rpe (NL528_29905).
Step 5: D-Ribulose 5-phosphate <=> D-Ribose 5-phosphate. D-Ribose 5-phosphate <=> D-Ribulose 5-phosphate (R01056, EC 5.3.1.6). Catalysed by ribose 5-phosphate isomerase A: rpiA (NL528_18780).

Reaction sequence 9
Step 1: 3-Phospho-D-glycerate <=> 3-Phosphonooxypyruvate. 3-Phospho-D-glycerate + NAD+ <=> 3-Phosphonooxypyruvate + NADH + H+ (R01513, EC 1.1.1.95). Catalysed by D-3-phosphoglycerate dehydrogenase / 2-oxoglutarate reductase: serA (NL528_10770), NL528_10780, NL528_12330, NL528_16010, NL528_17315, NL528_23155, NL528_34665.
Step 2: 3-Phosphonooxypyruvate <=> O-Phospho-L-serine. O-Phospho-L-serine + 2-Oxoglutarate <=> 3-Phosphonooxypyruvate + L-Glutamate (R04173, EC 2.6.1.52). Catalysed by phosphoserine aminotransferase: NL528_10765.
Step 3: O-Phospho-L-serine => L-Serine. O-Phospho-L-serine + H2O <=> L-Serine + Orthophosphate (R00582, EC 3.1.3.3). Catalysed by phosphoserine phosphatase: serB (NL528_34495).

Reaction sequence 10
Step 1: Oxaloacetate + Acetyl-CoA => Citrate. Citrate + CoA <=> Acetyl-CoA + H2O + Oxaloacetate (R00351, EC 2.3.3.1). Catalysed by citrate synthase: gltA (NL528_25460), NL528_43790, NL528_43795.
Step 2: Citrate => Isocitrate. Citrate <=> cis-Aconitate + H2O (R01325, EC 4.2.1.3). Catalysed by aconitate hydratase A / 2-methylisocitrate dehydratase: acnA (NL528_02155). Then: Isocitrate <=> cis-Aconitate + H2O (R01900, EC 4.2.1.3). Catalysed by aconitate hydratase A / 2-methylisocitrate dehydratase: acnA. Alternatively: Citrate <=> Isocitrate (R01324, EC 4.2.1.3). Catalysed by aconitate hydratase A / 2-methylisocitrate dehydratase: acnA.
Step 3: Isocitrate => 2-Oxoglutarate. Isocitrate + NADP+ <=> Oxalosuccinate + NADPH + H+ (R01899, EC 1.1.1.42). Catalysed by isocitrate dehydrogenase: NL528_30215. Then: Oxalosuccinate <=> 2-Oxoglutarate + CO2 (R00268, EC 1.1.1.42). Catalysed by isocitrate dehydrogenase: NL528_30215. Alternatively: Isocitrate + NADP+ <=> 2-Oxoglutarate + CO2 + NADPH + H+ (R00267, EC 1.1.1.42). Catalysed by isocitrate dehydrogenase: NL528_30215.

Reaction sequence 11
Step 1: L-Glutamate => L-Glutamyl 5-phosphate. ATP + L-Glutamate <=> ADP + L-Glutamyl 5-phosphate (R00239, EC 2.7.2.11). Catalysed by glutamate 5-kinase: proB (NL528_02350).
Step 2: L-Glutamyl 5-phosphate => L-Glutamate 5-semialdehyde. L-Glutamate 5-semialdehyde + Orthophosphate + NADP+ <=> L-Glutamyl 5-phosphate + NADPH + H+ (R03313, EC 1.2.1.41). Catalysed by glutamate-5-semialdehyde dehydrogenase: NL528_02345.
Step 3: L-Glutamate 5-semialdehyde => (S)-1-Pyrroline-5-carboxylate. L-Glutamate 5-semialdehyde <=> (S)-1-Pyrroline-5-carboxylate + H2O (R03314). Non-enzymatic.
Step 4: (S)-1-Pyrroline-5-carboxylate => L-Proline. L-Proline + NADP+ <=> (S)-1-Pyrroline-5-carboxylate + NADPH + H+ (R01251, EC 1.5.1.2). Catalysed by pyrroline-5-carboxylate reductase: proC (NL528_10255).

Reaction sequence 12
Step 1: Carbamoyl phosphate + L-Ornithine => L-Citrulline. Carbamoyl phosphate + L-Ornithine <=> Orthophosphate + L-Citrulline (R01398, EC 2.1.3.3). Catalysed by ornithine carbamoyltransferase: argF (NL528_04250).
Step 2: L-Citrulline + L-Aspartate => N-(L-Arginino)succinate. ATP + L-Citrulline + L-Aspartate <=> AMP + Diphosphate + N-(L-Arginino)succinate (R01954, EC 6.3.4.5). Catalysed by argininosuccinate synthase: argG (NL528_01785).
Step 3: N-(L-Arginino)succinate => L-Arginine + Fumarate. N-(L-Arginino)succinate <=> Fumarate + L-Arginine (R01086, EC 4.3.2.1). Catalysed by argininosuccinate lyase: argH (NL528_07035).

Reaction sequence 13
Step 1: L-Serine => O-Acetyl-L-serine. L-Serine + Acetyl-CoA <=> O-Acetyl-L-serine + CoA (R00586, EC 2.3.1.30). Catalysed by serine O-acetyltransferase: cysE (NL528_28770), NL528_40110.
Step 2: O-Acetyl-L-serine + Hydrogen sulfide => L-Cysteine. O-Acetyl-L-serine + Hydrogen sulfide <=> L-Cysteine + Acetate (R00897, EC 2.5.1.47). Catalysed by cysteine synthase: NL528_22200, cysK (NL528_22540).

Reaction sequence 14 (genes listed for only part of it)
Step 1: L-Aspartate => 4-Phospho-L-aspartate. Reaction R00480 (NL528_03210, NL528_44030, NL528_46455), as in step 1 of reaction sequence 2.
Step 2: 4-Phospho-L-aspartate => L-Aspartate 4-semialdehyde. Reaction R02291 (NL528_01985, NL528_22525), as in step 2 of reaction sequence 2.
Step 3: L-Aspartate 4-semialdehyde => L-Homoserine. Reaction R01773 (NL528_21165), as in step 3 of reaction sequence 7. Alternatively: Reaction R01775 (NL528_21165), as in step 3 of reaction sequence 7.
Step 4: L-Homoserine => O-Succinyl-L-homoserine. Succinyl-CoA + L-Homoserine <=> CoA + O-Succinyl-L-homoserine (R01777, EC 2.3.1.46). Catalysed by homoserine O-acetyltransferase/O-succinyltransferase: NL528_00115, NL528_07195, NL528_09165, NL528_17615, NL528_35380.
Step 5: O-Succinyl-L-homoserine => L-Cystathionine. Reaction R03260.
Step 6: From the product of step 3: L-Homoserine => O-Phospho-L-homoserine. Reaction R01771 (NL528_06445), as in step 4 of reaction sequence 7.
Step 7: O-Phospho-L-homoserine => L-Cystathionine. Reaction R13363.
Step 8: L-Cystathionine => L-Homocysteine. L-Cystathionine + H2O <=> L-Homocysteine + Ammonia + Pyruvate (R01286, EC 4.4.1.13). Catalysed by cysteine-S-conjugate beta-lyase: metC (NL528_22175).
Step 9: L-Homocysteine => L-Methionine. 5-Methyltetrahydrofolate + L-Homocysteine <=> Tetrahydrofolate + L-Methionine (R00946, EC 2.1.1.13). Catalysed by 5-methyltetrahydrofolate--homocysteine methyltransferase: metH (NL528_40970). Alternatively: 5-Methyltetrahydropteroyltri-L-glutamate + L-Homocysteine <=> Tetrahydropteroyltri-L-glutamate + L-Methionine (R04405, EC 2.1.1.14). Catalysed by 5-methyltetrahydropteroyltriglutamate--homocysteine methyltransferase: NL528_12200, NL528_29570.

Reaction sequence 15 (genes listed for only part of it)
Step 1: Chorismate => Anthranilate. Chorismate + Ammonia <=> Anthranilate + Pyruvate + H2O (R00985, EC 4.1.3.27). Catalysed by anthranilate synthase: NL528_12925. Alternatively: Chorismate + L-Glutamine <=> Anthranilate + Pyruvate + L-Glutamate (R00986, EC 4.1.3.27). Catalysed by anthranilate synthase: NL528_12925.
Step 2: Anthranilate => N-(5-Phospho-D-ribosyl)anthranilate. N-(5-Phospho-D-ribosyl)anthranilate + Diphosphate <=> Anthranilate + 5-Phospho-alpha-D-ribose 1-diphosphate (R01073, EC 2.4.2.18). Catalysed by anthranilate phosphoribosyltransferase: trpD (NL528_25275).
Step 3: N-(5-Phospho-D-ribosyl)anthranilate => 1-(2-Carboxyphenylamino)-1-deoxy-D-ribulose 5-phosphate. Reaction R03509.
Step 4: 1-(2-Carboxyphenylamino)-1-deoxy-D-ribulose 5-phosphate => Indoleglycerol phosphate. 1-(2-Carboxyphenylamino)-1-deoxy-D-ribulose 5-phosphate <=> Indoleglycerol phosphate + CO2 + H2O (R03508, EC 4.1.1.48). Catalysed by indole-3-glycerol phosphate synthase: trpC (NL528_25280).
Step 5: Indoleglycerol phosphate => L-Tryptophan. L-Serine + Indoleglycerol phosphate <=> L-Tryptophan + D-Glyceraldehyde 3-phosphate + H2O (R02722, EC 4.2.1.20). Catalysed by tryptophan synthase alpha chain: trpA (NL528_00410); tryptophan synthase beta chain: trpB (NL528_00420).

Reaction sequence 16 (genes listed for only part of it)
Step 1: Pyruvate => (R)-2-Methylmalate. Reaction R07399.
Step 2: (R)-2-Methylmalate => 2-Methylmaleate. (R)-2-Methylmalate <=> 2-Methylmaleate + H2O (R03896, EC 4.2.1.35). Catalysed by 3-isopropylmalate/(R)-2-methylmalate dehydratase large subunit: leuC (NL528_02050), leuC (NL528_33155); 3-isopropylmalate/(R)-2-methylmalate dehydratase small subunit: leuD (NL528_02015), leuD (NL528_33150).
Step 3: 2-Methylmaleate => D-erythro-3-Methylmalate. 2-Methylmaleate + H2O <=> D-erythro-3-Methylmalate (R03898, EC 4.2.1.35). Catalysed by 3-isopropylmalate/(R)-2-methylmalate dehydratase large subunit: leuC; 3-isopropylmalate/(R)-2-methylmalate dehydratase small subunit: leuD.
Step 4: D-erythro-3-Methylmalate => 2-Oxobutanoate. 2-Oxobutanoate + CO2 + NADH + H+ <=> D-erythro-3-Methylmalate + NAD+ (R00994, EC 1.1.1.85). Catalysed by 3-isopropylmalate dehydrogenase: leuB (NL528_01970), NL528_15315, leuB (NL528_33145).

Reaction sequence 17 (genes listed for only part of it)
Step 1: D-Ribulose 5-phosphate + Formaldehyde <=> D-arabino-Hex-3-ulose 6-phosphate. Reaction R05338.
Step 2: D-arabino-Hex-3-ulose 6-phosphate <=> D-Fructose 6-phosphate. Reaction R05339.
Step 3: D-Fructose 6-phosphate <=> D-Fructose 1,6-bisphosphate. ATP + D-Fructose 6-phosphate <=> ADP + D-Fructose 1,6-bisphosphate (R00756, EC 2.7.1.11). Catalysed by ATP-dependent phosphofructokinase / diphosphate-dependent phosphofructokinase: NL528_14735.
Step 4: D-Fructose 1,6-bisphosphate <=> D-Glyceraldehyde 3-phosphate. D-Fructose 1,6-bisphosphate <=> Glycerone phosphate + D-Glyceraldehyde 3-phosphate (R01068, EC 4.1.2.13). Catalysed by fructose 1,6-bisphosphate aldolase/phosphatase: NL528_14740; fructose-bisphosphate aldolase, class I: NL528_40375; fructose-bisphosphate aldolase, class II: fba (NL528_18965), fba (NL528_40370).

Further reactions
* N-Acetyl-L-citrulline => L-Citrulline. N-Acetyl-L-citrulline + H2O <=> Acetate + L-Citrulline (R09107, EC 3.5.1.16). Catalysed by acetylornithine deacetylase: NL528_20395.
* L-Threonine => 2-Oxobutanoate. L-Threonine <=> 2-Oxobutanoate + Ammonia (R00996, EC 4.3.1.19). Catalysed by threonine dehydratase: NL528_04985, NL528_31010, NL528_34480.
* L-Methionine => S-Adenosyl-L-methionine. Orthophosphate + Diphosphate + S-Adenosyl-L-methionine <=> ATP + L-Methionine + H2O (R00177, EC 2.5.1.6). Catalysed by S-adenosylmethionine synthetase: metK (NL528_31340).
* L-Arginine => L-Ornithine + Urea. L-Arginine + H2O <=> L-Ornithine + Urea (R00551, EC 3.5.3.1). Catalysed by arginase: rocF (NL528_42095).
* Prephenate => Phenylpyruvate. Prephenate <=> Phenylpyruvate + H2O + CO2 (R01373, EC 4.2.1.51, 4.2.1.91). Catalysed by cyclohexadienyl dehydratase: NL528_23135; prephenate dehydratase: NL528_40955.
* Phenylpyruvate => L-Phenylalanine. L-Phenylalanine + 2-Oxoglutarate <=> Phenylpyruvate + L-Glutamate (R00694, EC 2.6.1.1, 2.6.1.9). Catalysed by aspartate aminotransferase: NL528_10685; histidinol-phosphate aminotransferase: NL528_06090, hisC, NL528_27385.
* Prephenate => 3-(4-Hydroxyphenyl)pyruvate. Prephenate + NAD+ <=> 3-(4-Hydroxyphenyl)pyruvate + CO2 + NADH + H+ (R01728, EC 1.3.1.12). Catalysed by cyclohexadieny/prephenate dehydrogenase: NL528_07180.
* 3-(4-Hydroxyphenyl)pyruvate => L-Tyrosine. L-Tyrosine + 2-Oxoglutarate <=> 3-(4-Hydroxyphenyl)pyruvate + L-Glutamate (R00734, EC 2.6.1.1, 2.6.1.9). Catalysed by aspartate aminotransferase: NL528_10685; histidinol-phosphate aminotransferase: NL528_06090, hisC, NL528_27385.
* L-Arogenate => L-Tyrosine. L-Arogenate + NAD+ <=> L-Tyrosine + CO2 + NADH + H+ (R00732, EC 1.3.1.43). Catalysed by cyclohexadieny/prephenate dehydrogenase: NL528_07180.
* L-Arogenate => L-Phenylalanine. L-Arogenate <=> L-Phenylalanine + H2O + CO2 (R00691, EC 4.2.1.51, 4.2.1.91). Catalysed by cyclohexadienyl dehydratase: NL528_23135; prephenate dehydratase: NL528_40955.
* D-Ribose 5-phosphate => 5-Phospho-alpha-D-ribose 1-diphosphate. ATP + D-Ribose 5-phosphate <=> AMP + 5-Phospho-alpha-D-ribose 1-diphosphate (R01049, EC 2.7.6.1). Catalysed by ribose-phosphate pyrophosphokinase: NL528_10360.
* 3-Methyl-2-oxobutanoic acid => alpha-Isopropylmalate. alpha-Isopropylmalate + CoA <=> Acetyl-CoA + 3-Methyl-2-oxobutanoic acid + H2O (R01213, EC 2.3.3.13). Catalysed by 2-isopropylmalate synthase: cimA (NL528_18895), NL528_34290.
* alpha-Isopropylmalate => (2R,3S)-3-Isopropylmalate. (2R,3S)-3-Isopropylmalate <=> alpha-Isopropylmalate (R10170, EC 4.2.1.33). Catalysed by 3-isopropylmalate/(R)-2-methylmalate dehydratase large subunit: leuC; 3-isopropylmalate/(R)-2-methylmalate dehydratase small subunit: leuD.
* (2R,3S)-3-Isopropylmalate => 4-Methyl-2-oxopentanoate. (2R,3S)-3-Isopropylmalate + NAD+ <=> 4-Methyl-2-oxopentanoate + CO2 + NADH + H+ (R10052, EC 1.1.1.85). Catalysed by 3-isopropylmalate dehydrogenase: leuB, NL528_15315.
* L-Aspartate <=> Oxaloacetate. L-Aspartate + 2-Oxoglutarate <=> Oxaloacetate + L-Glutamate (R00355, EC 2.6.1.1). Catalysed by aspartate aminotransferase: NL528_10685.
* L-Aspartate => L-Alanine. L-Aspartate <=> L-Alanine + CO2 (R00397, EC 4.1.1.12). Catalysed by aspartate 4-decarboxylase: aspD (NL528_37460).
* L-Aspartate => L-Asparagine. ATP + L-Aspartate + L-Glutamine + H2O <=> AMP + Diphosphate + L-Asparagine + L-Glutamate (R00578, EC 6.3.5.4). Catalysed by asparagine synthase (glutamine-hydrolysing): asnB (NL528_31745).
* L-Glutamate => L-Glutamine. ATP + L-Glutamate + Ammonia <=> ADP + Orthophosphate + L-Glutamine (R00253, EC 6.3.1.2). Catalysed by glutamine synthetase: NL528_04125, NL528_20500, glnA (NL528_25440), glnA (NL528_25910).
* L-Glutamine => L-Glutamate. 2 L-Glutamate + NADP+ <=> L-Glutamine + 2-Oxoglutarate + NADPH + H+ (R00114, EC 1.4.1.13). Catalysed by glutamate synthase (NADPH) large chain: gltB (NL528_07780); glutamate synthase (NADPH) small chain: NL528_07775.
* L-Threonine <=> Glycine. L-Threonine <=> Glycine + Acetaldehyde (R00751, EC 4.1.2.48). Catalysed by threonine aldolase: NL528_30055.
* Glycine <=> L-Serine. 5,10-Methylenetetrahydrofolate + Glycine + H2O <=> Tetrahydrofolate + L-Serine (R00945, EC 2.1.2.1). Catalysed by glycine hydroxymethyltransferase: NL528_26275.
* L-Serine => Pyruvate. L-Serine <=> Pyruvate + Ammonia (R00220, EC 4.3.1.19). Catalysed by threonine dehydratase: NL528_04985, NL528_31010, NL528_34480.
* (S)-1-Pyrroline-5-carboxylate => L-Proline. L-Proline + NAD+ <=> (S)-1-Pyrroline-5-carboxylate + NADH + H+ (R01248, EC 1.5.1.2). Catalysed by pyrroline-5-carboxylate reductase: proC.
* O-Phospho-L-serine => L-Cysteine. O-Phospho-L-serine + Hydrogen sulfide <=> L-Cysteine + Orthophosphate (R07274, EC 2.5.1.47). Catalysed by cysteine synthase: NL528_22200, cysK.
* L-Histidinol => L-Histidine. L-Histidinol + 2 NAD+ + H2O <=> L-Histidine + 2 NADH + 2 H+ (R01158, EC 1.1.1.23). Catalysed by histidinol dehydrogenase: hisD.
* L-Leucine <=> 4-Methyl-2-oxopentanoate. L-Leucine + 2-Oxoglutarate <=> 4-Methyl-2-oxopentanoate + L-Glutamate (R01090, EC 2.6.1.42). Catalysed by branched-chain amino acid aminotransferase: NL528_10230, NL528_29110, NL528_34170.

This pathway is Biosynthesis of amino acids - Bradyrhizobium sp. Ash2021.
KEGG pathway braa01230
Class: Pathway map

This map presents a modular architecture of the biosynthesis pathways of twenty amino acids, which may be viewed as consisting of the core part and its extensions. The core part is the KEGG module for conversion of three-carbon compounds from glyceraldehyde-3P to pyruvate, together with the pathways around serine and glycine. This KEGG module is the most conserved one in the KEGG MODULE database and is found in almost all the completely sequenced genomes. The extensions are the pathways containing the reaction modules RM001, RM033, RM032, and RM002 for biosynthesis of branched-chain amino acids (left) and basic amino acids (bottom), and the pathways for biosynthesis of histidine and aromatic amino acids (top right). It is interesting to note that the so-called essential amino acids that cannot be synthesized in human and other organisms generally appear in these extensions. Furthermore, the bottom extension of basic amino acids appears to be most divergent containing multiple pathways for lysine biosynthesis and multiple gene sets for arginine biosynthesis.

Modules complete in this genome
* Valine/isoleucine biosynthesis, pyruvate => valine / 2-oxobutanoate => isoleucine (M00019)
* Serine biosynthesis, glycerate-3P => serine (M00020)
* Cysteine biosynthesis, serine => cysteine (M00021)
* Shikimate pathway, phosphoenolpyruvate + erythrose-4P => chorismate (M00022)
* Histidine biosynthesis, PRPP => histidine (M00026)
* Ornithine biosynthesis, glutamate => ornithine (M00028)
* Citrate cycle, first carbon oxidation, oxaloacetate => 2-oxoglutarate (M00010)
* Glycolysis, core module involving three-carbon compounds (M00002)
* PRPP biosynthesis, ribose-5P => PRPP (M00005)
* Pentose phosphate pathway, non-oxidative phase, fructose-6P => ribose-5P (M00007)
* Proline biosynthesis, glutamate => proline (M00015)
* Lysine biosynthesis, succinyl-DAP pathway, aspartate => lysine (M00016)
* Threonine biosynthesis, aspartate => homoserine => threonine (M00018)
* Isoleucine biosynthesis, threonine => 2-oxobutanoate => isoleucine (M00570)
* Leucine biosynthesis, 2-oxoisovalerate => 2-oxoisocaproate (M00432)
* Arginine biosynthesis, ornithine => arginine (M00844)
